One subsystem of Model Exported from COBRA Toolbox (ssbio/c_trachomatis), a genome-scale metabolic model of an organism or community that the file does not name: 60 reactions and 7 genes.
The model file names no subsystems; reactions are grouped by the subsystem or pathway that their identifiers have in BiGG, VMH, KEGG or MetaCyc, so a group may be only a fragment of its pathway.

1. H2Ot5
   H2O [extracellular] <-> H2O [cytosol]
   Genes: unknown gene

2. phosphate-transporting ATPase, EC 3.6.3.27, 3.A.1.7.-, 7.3.2.1
   H2O [cytosol] + ATP [cytosol] + Phosphate [extracellular] <-> ADP [cytosol] + 2 Phosphate [cytosol] + H+ [cytosol]
   Genes: CTL0385 or CTL0022 or CTL0324

3. Proton sodium antiport
   H+ [cytosol] + Na+ [extracellular] <-> H+ [extracellular] + Na+ [cytosol]
   Genes: unknown gene

4. O2 transport via diffusion
   O2 [extracellular] -> O2 [cytosol]
   Genes: unknown gene

5. CO2 transporter via diffusion
   CO2 [extracellular] <-> CO2 [cytosol]
   Genes: unknown gene

6. acetate reversible transport via proton symport, EC 2.A.1.13.-
   Acetate [cytosol] + H+ [cytosol] -> Acetate [extracellular] + H+ [extracellular]
   Genes: unknown gene

7. NADH dehydrogenase (ubiquinone-8 & 3.5 protons), EC 1.6.5.3
   NADH [cytosol] + 4.5 H+ [cytosol] + Ubiquinone-8 [cytosol] -> NAD [cytosol] + 3.5 H+ [extracellular] + Ubiquinol-8 [cytosol]
   Genes: unknown gene

8. Branched chain amino acid:H+ symporter (Leucine)
   H+ [extracellular] + L-Leucine [extracellular] <-> H+ [cytosol] + L-Leucine [cytosol]
   Genes: CTL0817

9. Branched chain amino acid:H+ symporter (Isoleucine)
   H+ [extracellular] + L-Isoleucine [extracellular] <-> H+ [cytosol] + L-Isoleucine [cytosol]
   Genes: CTL0817

10. Mg2+-importing ATPase, EC 3.6.3.2, 7.2.2.m
   H2O [cytosol] + ATP [cytosol] + Mg [extracellular] -> ADP [cytosol] + Phosphate [cytosol] + H+ [cytosol] + Mg [cytosol]
   Genes: unknown gene

11. ATP phosphohydrolase (ferric-ion-transporting), EC 3.6.3.30, 7.2.2.e
   H2O [cytosol] + ATP [cytosol] + fe3 [extracellular] -> ADP [cytosol] + Phosphate [cytosol] + H+ [cytosol] + fe3 [cytosol]
   Genes: unknown gene

12. ATP phosphohydrolase (polar-amino-acid-importing), EC 3.6.3.21, 3.A.1.3.-
   H2O [cytosol] + ATP [cytosol] + L-Arginine [extracellular] -> ADP [cytosol] + Phosphate [cytosol] + L-Arginine [cytosol] + H+ [cytosol]
   Genes: CTL0636

13. ARGt2
   L-Arginine [extracellular] + H+ [extracellular] <-> L-Arginine [cytosol] + H+ [cytosol]
   Genes: unknown gene

14. TYRt6, EC 2.A.3.1.-
   H+ [extracellular] + L-Tyrosine [extracellular] <-> H+ [cytosol] + L-Tyrosine [cytosol]
   Genes: CTL0189 or CTL0190

15. L-valine transport in via proton symport
   H+ [extracellular] + L-Valine [extracellular] <-> H+ [cytosol] + L-Valine [cytosol]
   Genes: CTL0817

16. Methanol diffusion
   Methanol [extracellular] <-> Methanol [cytosol]
   Genes: unknown gene

17. L-methionine reversible transport via proton symport
   L-Methionine [extracellular] + H+ [extracellular] <-> L-Methionine [cytosol] + H+ [cytosol]
   Genes: unknown gene

18. folate transport via proton simport
   H+ [extracellular] + Folate [extracellular] <-> H+ [cytosol] + Folate [cytosol]
   Genes: unknown gene

19. Nicotinate transport (Plasma membrane)
   Niacin [extracellular] <-> Niacin [cytosol]
   Genes: unknown gene

20. L-lysine transport out via proton antiport reversible
   L-Lysine [cytosol] + H+ [extracellular] <-> L-Lysine [extracellular] + H+ [cytosol]
   Genes: unknown gene

21. L-cysteine reversible transport via proton symport
   H+ [extracellular] + L-Cysteine [extracellular] <-> H+ [cytosol] + L-Cysteine [cytosol]
   Genes: unknown gene

22. Cob(1)alamin transport via ABC system (periplasm), EC 3.6.3.33
   H2O [cytosol] + ATP [cytosol] + Cbl [extracellular] <-> ADP [cytosol] + Phosphate [cytosol] + H+ [cytosol] + Cbl [cytosol]
   Genes: unknown gene

23. Pyridoxal transport
   Pyridoxal [extracellular] <-> Pyridoxal [cytosol]
   Genes: unknown gene

24. PHEt6, EC 2.A.3.1.-
   L-Phenylalanine [extracellular] + H+ [extracellular] <-> L-Phenylalanine [cytosol] + H+ [cytosol]
   Genes: unknown gene

25. L-alanine transport in via proton symport
   L-Alanine [extracellular] + H+ [extracellular] <-> L-Alanine [cytosol] + H+ [cytosol]
   Genes: unknown gene

26. Transport of putrescine, extracellular
   H+ [extracellular] + Putrescine [extracellular] <-> H+ [cytosol] + Putrescine [cytosol]
   Genes: unknown gene

27. Aspartate-H+ symport
   L-Aspartate [extracellular] + H+ [extracellular] <-> L-Aspartate [cytosol] + H+ [cytosol]
   Genes: unknown gene

28. Biotin uptake
   H+ [extracellular] + BIOT [extracellular] <-> H+ [cytosol] + BIOT [cytosol]
   Genes: unknown gene

29. S-adenosylmethionine permease SAM3
   S-Adenosyl-L-methionine [extracellular] + H+ [extracellular] <-> S-Adenosyl-L-methionine [cytosol] + H+ [cytosol]
   Genes: unknown gene

30. riboflavin transport in via proton symport
   H+ [extracellular] + Riboflavin [extracellular] <-> H+ [cytosol] + Riboflavin [cytosol]
   Genes: unknown gene

31. Pantothenate reversible transport via proton symport
   H+ [extracellular] + PAN [extracellular] <-> H+ [cytosol] + PAN [cytosol]
   Genes: unknown gene

32. L-asparagine transport in via proton symport
   H+ [extracellular] + L-Asparagine [extracellular] <-> H+ [cytosol] + L-Asparagine [cytosol]
   Genes: unknown gene

33. glycine transport in/out via proton symport, EC 2.A.3.1.-
   Glycine [extracellular] + H+ [extracellular] <-> Glycine [cytosol] + H+ [cytosol]
   Genes: unknown gene

34. L-glutamine reversible transport via proton symport
   L-Glutamine [extracellular] + H+ [extracellular] <-> L-Glutamine [cytosol] + H+ [cytosol]
   Genes: unknown gene

35. GLUt2
   L-Glutamate [extracellular] + H+ [extracellular] <-> L-Glutamate [cytosol] + H+ [cytosol]
   Genes: unknown gene

36. SERt2, EC 2.A.42.-.-
   L-Serine [extracellular] + H+ [extracellular] <-> L-Serine [cytosol] + H+ [cytosol]
   Genes: unknown gene

37. THRt2
   H+ [extracellular] + L-Threonine [extracellular] <-> H+ [cytosol] + L-Threonine [cytosol]
   Genes: unknown gene

38. Heme transport via ABC system
   H2O [cytosol] + ATP [cytosol] + Heme [extracellular] <-> ADP [cytosol] + Phosphate [cytosol] + Heme [cytosol] + H+ [cytosol]
   Genes: unknown gene

39. spermidine transport in via proton antiport
   H+ [extracellular] + Spermidine [cytosol] <-> H+ [cytosol] + Spermidine [extracellular]
   Genes: unknown gene

40. HISt2
   H+ [extracellular] + L-Histidine [extracellular] <-> H+ [cytosol] + L-Histidine [cytosol]
   Genes: unknown gene

41. Thiamine transporter
   H+ [extracellular] + Thiamin [extracellular] <-> H+ [cytosol] + Thiamin [cytosol]
   Genes: unknown gene

42. L-tryptophan transport in via proton symport, EC 2.A.3.1.-
   L-Tryptophan [extracellular] + H+ [extracellular] <-> L-Tryptophan [cytosol] + H+ [cytosol]
   Genes: unknown gene

43. L-proline transport in via proton symport
   H+ [extracellular] + L-Proline [extracellular] <-> H+ [cytosol] + L-Proline [cytosol]
   Genes: unknown gene

44. Glycoaldehydye reversible transport
   Glycolaldehyde [cytosol] -> Glycolaldehyde [extracellular]
   Genes: unknown gene

45. cobalt (Co+2) transport out via proton antiport (periplasm)
   H+ [cytosol] + Co2+ [extracellular] -> H+ [extracellular] + Co2+ [cytosol]
   Genes: unknown gene

46. calcium transport in/out via proton antiporter, EC 2.A.19.-.-
   Ca2+ [extracellular] + H+ [cytosol] -> Ca2+ [cytosol] + H+ [extracellular]
   Genes: unknown gene

47. Chloride/proton antiport
   H+ [cytosol] + 2 Cl- [extracellular] -> H+ [extracellular] + 2 Cl- [cytosol]
   Genes: unknown gene

48. Copper transport via ABC system
   H2O [cytosol] + ATP [cytosol] + Cu2+ [extracellular] -> ADP [cytosol] + Phosphate [cytosol] + Cu2+ [cytosol] + H+ [cytosol]
   Genes: unknown gene

49. phosphate ABC transporter permease protein
   PPi [cytosol] + H+ [cytosol] -> PPi [extracellular] + H+ [extracellular]
   Genes: unknown gene

50. potassium transport out via proton antiport, EC 2.A.37.-.-
   H+ [cytosol] + K+ [extracellular] -> H+ [extracellular] + K+ [cytosol]
   Genes: unknown gene

51. Tripolyphosphate transport in via proton symport
   H+ [cytosol] + Triphosphate [cytosol] -> H+ [extracellular] + Triphosphate [extracellular]
   Genes: unknown gene

52. manganese transport in via proton symport, EC 2.A.55.-.-
   Mn2+ [extracellular] + H+ [extracellular] -> Mn2+ [cytosol] + H+ [cytosol]
   Genes: unknown gene

53. GTP transport via diffusion (extracellular to periplasm)
   GTP [extracellular] -> GTP [cytosol]
   Genes: unknown gene

54. zinc transport via ABC system, EC 3.A.1.15.-, 7.2.2.s
   H2O [cytosol] + ATP [cytosol] + Zn2+ [extracellular] -> ADP [cytosol] + Phosphate [cytosol] + Zn2+ [cytosol] + H+ [cytosol]
   Genes: unknown gene

55. ATP transport reaction
   ATP [extracellular] -> ATP [cytosol]
   Genes: unknown gene

56. NAD transport reaction
   NAD [extracellular] -> NAD [cytosol]
   Genes: unknown gene

57. G6P transport reaction
   D-glucose-6-phosphate [extracellular] -> D-glucose-6-phosphate [cytosol]
   Genes: unknown gene

58. Malate transport reaction
   L-Malate [extracellular] -> L-Malate [cytosol]
   Genes: unknown gene

59. cytochrome-bd reductase (ubiquinol: 2 protons)
   Ubiquinol-8 [cytosol] + cytochrome-bd-ox [cytosol] -> 2 H+ [extracellular] + Ubiquinone-8 [cytosol] + cytochrome-bd-red [cytosol]
   Genes: unknown gene

60. cytochrome-bd oxidase (2 protons translocated)
   0.5 O2 [cytosol] + 4 H+ [cytosol] + cytochrome-bd-red [cytosol] -> H2O [cytosol] + 2 H+ [extracellular] + cytochrome-bd-ox [cytosol]
   Genes: unknown gene

Genes: CTL0385, CTL0022, CTL0324, CTL0817, CTL0636, CTL0189, CTL0190

Subsystem: Transport